# Cardiolipin Biosynthesis CL(i-15:0/i-15:0/i-19:0/23:0) (PW452126)

Organism: Homo sapiens
Category: Metabolic

## Description
Cardiolipin (CL) is an important component of the inner mitochondrial membrane where it constitutes about 20% of the total lipid composition. It is essential for the optimal function of numerous enzymes that are involved in mitochondrial energy metabolism (Wikipedia). Cardiolipin biosynthesis occurs mainly in the mitochondria, but there also exists an alternative synthesis route for CDP-diacylglycerol that takes place in the endoplasmic reticulum. This second route may supplement this pathway. All membrane-localized enzymes are coloured dark green in the image. First, dihydroxyacetone phosphate (or glycerone phosphate) from glycolysis is used by the cytosolic enzyme glycerol-3-phosphate dehydrogenase [NAD(+)] to synthesize sn-glycerol 3-phosphate. Second, the mitochondrial outer membrane enzyme glycerol-3-phosphate acyltransferase esterifies an acyl-group to the sn-1 position of sn-glycerol 3-phosphate to form 1-acyl-sn-glycerol 3-phosphate (lysophosphatidic acid or LPA). Third, the enzyme 1-acyl-sn-glycerol-3-phosphate acyltransferase converts LPA into phosphatidic acid (PA or 1,2-diacyl-sn-glycerol 3-phosphate) by esterifying an acyl-group to the sn-2 position of the glycerol backbone. PA is then transferred to the inner mitochondrial membrane to continue cardiolipin synthesis. Fourth, magnesium-dependent phosphatidate cytidylyltransferase catalyzes the conversion of PA into CDP-diacylglycerol. Fifth, CDP-diacylglycerol--glycerol-3-phosphate 3-phosphatidyltransferase synthesizes phosphatidylglycerophosphate (PGP). Sixth, phosphatidylglycerophosphatase and protein-tyrosine phosphatase dephosphorylates PGP to form phosphatidylglycerol (PG). Last, cardiolipin synthase catalyzes the synthesis of cardiolipin by transferring a phosphatidyl group from a second CDP-diacylglycerol to PG. It requires a divalent metal cation cofactor.

## Reactions among these elements
1. Dihydroxyacetone phosphate + NADH => Glycerol 3-phosphate + NAD; enzyme: Glycerol-3-phosphate dehydrogenase [NAD(+)], cytoplasmic (GPD1)
2. Isopentadecanoyl-CoA + Glycerol 3-phosphate => Coenzyme A + LysoPA(i-15:0/0:0); enzyme: Glycerol-3-phosphate acyltransferase

## Proteins
Glycerol-3-phosphate dehydrogenase [NAD(+)], cytoplasmic (GPD1, P21695); 1-Acyl-sn-glycerol-3-phosphate acyltransferase epsilon (AGPAT5, Q9NUQ2); Phosphatidate cytidylyltransferase 2 (CDS2, O95674); CDP-diacylglycerol--glycerol-3-phosphate 3-phosphatidyltransferase, mitochondrial (PGS1, Q32NB8); Phosphatidylglycerophosphatase and protein-tyrosine phosphatase 1 (PTPMT1, Q8WUK0); Cardiolipin synthase (CRLS1, Q9UJA2); Glycerol-3-phosphate acyltransferase

## Genes in the diagram
GPAM

## Metabolites
CDP-DG(i-15:0/i-15:0); Coenzyme A; Cytidine monophosphate; Cytidine triphosphate; Dihydroxyacetone phosphate; Glycerol 3-phosphate; Hydrogen Ion; Isopentadecanoyl-CoA; LysoPA(i-15:0/0:0); NAD; NADH; PA(i-15:0/i-15:0); PG(16:0/16:0); Phosphate; Pyrophosphate; Water

## References
PMID 16678169, PMID 21173190, PMID 22409430, PMID 16460752